A KEGG organism pathway
Organism: Candidatus Paraimprobicoccus trichonymphae (Prokaryotes > Bacteria > Clostridia > Paraimprobicoccus)
Genes are placed on KEGG's reference pathway by orthology. The organism may not use every step.

Reactions
  Acetaldehyde => Acetyl-CoA. Acetaldehyde + CoA + NAD+ <=> Acetyl-CoA + NADH + H+ (R00228, EC 1.2.1.10). Catalysed by acetaldehyde dehydrogenase / alcohol dehydrogenase: RsTaC01_0496.
  1-Hydroxymethylnaphthalene => 1-Naphthaldehyde. 1-Hydroxymethylnaphthalene + NAD+ <=> 1-Naphthaldehyde + NADH + H+ (R06917, EC 1.1.1.1). Catalysed by acetaldehyde dehydrogenase / alcohol dehydrogenase: RsTaC01_0496.
  (2-Naphthyl)methanol => 2-Naphthaldehyde. (2-Naphthyl)methanol + NAD+ <=> 2-Naphthaldehyde + NADH + H+ (R06927, EC 1.1.1.1). Catalysed by acetaldehyde dehydrogenase / alcohol dehydrogenase: RsTaC01_0496.

The pathway described above: Degradation of aromatic compounds - Candidatus Paraimprobicoccus trichonymphae
KEGG pathway ptrh01220
Class: Pathway map

Microorganisms are known to be capable of degrading diverse chemical substances including man-made chemicals in the environment that are mostly aromatic compounds. This diagram illustrates combination patterns of reaction modules for biodegradation of aromatic compounds, consisting of three main types of ring dihydroxylation modules, followed by meta- or ortho-cleavage modules, together with an optional preprocessing module for converting methyl group to carboxyl group on the aromatic ring.
